One subsystem of E. coli iJR904 (bioasp/meneco-pp), a genome-scale metabolic model of an organism or community that the file does not name: 244 reactions (part 1 of 2).
The model file names no subsystems; reactions are grouped by the subsystem or pathway that their identifiers have in BiGG, VMH, KEGG or MetaCyc, so a group may be only a fragment of its pathway.

1. 1,2 diacylglycerol transport via flipping (periplasm to cytoplasm, n-C12:0)
   1,2-Diacyl-sn-glycerol (didodecanoyl, n-C12:0) [periplasm] => 1,2-Diacyl-sn-glycerol (didodecanoyl, n-C12:0) [cytosol]

2. 1,2 diacylglycerol transport via flipping (periplasm to cytoplasm, n-C14:0)
   1,2-Diacyl-sn-glycerol (ditetradecanoyl, n-C14:0) [periplasm] => 1,2-Diacyl-sn-glycerol (ditetradecanoyl, n-C14:0) [cytosol]

3. 1,2 diacylglycerol transport via flipping (periplasm to cytoplasm, n-C14:1)
   1,2-Diacyl-sn-glycerol (ditetradec-7-enoyl, n-C14:1) [periplasm] => 1,2-Diacyl-sn-glycerol (ditetradec-7-enoyl, n-C14:1) [cytosol]

4. 1,2 diacylglycerol transport via flipping (periplasm to cytoplasm, n-C16:0)
   1,2-Diacyl-sn-glycerol (dihexadecanoyl, n-C16:0) [periplasm] => 1,2-Diacyl-sn-glycerol (dihexadecanoyl, n-C16:0) [cytosol]

5. 1,2 diacylglycerol transport via flipping (periplasm to cytoplasm, n-C16:1)
   1,2-Diacyl-sn-glycerol (dihexadec-9-enoyl, n-C16:1) [periplasm] => 1,2-Diacyl-sn-glycerol (dihexadec-9-enoyl, n-C16:1) [cytosol]

6. 1,2 diacylglycerol transport via flipping (periplasm to cytoplasm, n-C18:1)
   1,2-Diacyl-sn-glycerol (dioctadec-11-enoyl, n-C18:1) [periplasm] => 1,2-Diacyl-sn-glycerol (dioctadec-11-enoyl, n-C18:1) [cytosol]

7. (R)-Propane-1,2-diol facilitated transport (periplasm)
   (R)-Propane-1,2-diol [periplasm] <=> (R)-Propane-1,2-diol [cytosol]

8. 1,4-alpha-D-glucan transport via ABC system (periplasm)
   1,4-alpha-D-glucan [periplasm] + ATP C10H12N5O13P3 [cytosol] + H2O [cytosol] => ADP C10H12N5O10P2 [cytosol] + H+ [cytosol] + Phosphate [cytosol] + 1,4-alpha-D-glucan [cytosol]

9. 2,3-diaminopropionate transport in via proton symport
   2,3-diaminopropionate [periplasm] + H+ [periplasm] => H+ [cytosol] + 2,3-diaminopropionate [cytosol]

10. 2-Acyl-sn-glycero-3-phosphatidate (n-C12:0) transporter via facilitated diffusion (periplasm)
   2-dodecanoyl-sn-glycerol 3-phosphate [periplasm] => 2-dodecanoyl-sn-glycerol 3-phosphate [cytosol]

11. 2-Acyl-sn-glycero-3-phosphatidate (n-C14:0) transporter via facilitated diffusion (periplasm)
   2-tetradecanoyl-sn-glycerol 3-phosphate [periplasm] => 2-tetradecanoyl-sn-glycerol 3-phosphate [cytosol]

12. 2-Acyl-sn-glycero-3-phosphatidate (n-C14:1) transporter via facilitated diffusion (periplasm)
   2-tetradec-7-enoyl-sn-glycerol 3-phosphate [periplasm] => 2-tetradec-7-enoyl-sn-glycerol 3-phosphate [cytosol]

13. 2-Acyl-sn-glycero-3-phosphoethanolamine (n-C12:0) transporter via facilitated diffusion (periplasm)
   2-Acyl-sn-glycero-3-phosphoethanolamine (n-C12:0) [periplasm] => 2-Acyl-sn-glycero-3-phosphoethanolamine (n-C12:0) [cytosol]

14. 2-Acyl-sn-glycero-3-phosphoethanolamine (n-C14:0) transporter via facilitated diffusion (periplasm)
   2-Acyl-sn-glycero-3-phosphoethanolamine (n-C14:0) [periplasm] => 2-Acyl-sn-glycero-3-phosphoethanolamine (n-C14:0) [cytosol]

15. 2-Acyl-sn-glycero-3-phosphoethanolamine (n-C14:1) transporter via facilitated diffusion (periplasm)
   2-Acyl-sn-glycero-3-phosphoethanolamine (n-C14:1) [periplasm] => 2-Acyl-sn-glycero-3-phosphoethanolamine (n-C14:1) [cytosol]

16. 2-Acyl-sn-glycero-3-phosphoethanolamine (n-C16:0) transporter via facilitated diffusion (periplasm)
   2-Acyl-sn-glycero-3-phosphoethanolamine (n-C16:0) [periplasm] => 2-Acyl-sn-glycero-3-phosphoethanolamine (n-C16:0) [cytosol]

17. 2-Acyl-sn-glycero-3-phosphoethanolamine (n-C16:1) transporter via facilitated diffusion (periplasm)
   2-Acyl-sn-glycero-3-phosphoethanolamine (n-C16:1) [periplasm] => 2-Acyl-sn-glycero-3-phosphoethanolamine (n-C16:1) [cytosol]

18. 2-Acyl-sn-glycero-3-phosphoethanolamine (n-C18:0) transporter via facilitated diffusion (periplasm)
   2-Acyl-sn-glycero-3-phosphoethanolamine (n-C18:0) [periplasm] => 2-Acyl-sn-glycero-3-phosphoethanolamine (n-C18:0) [cytosol]

19. 2-Acyl-sn-glycero-3-phosphoethanolamine (n-C18:1) transporter via facilitated diffusion (periplasm)
   2-Acyl-sn-glycero-3-phosphoethanolamine (n-C18:1) [periplasm] => 2-Acyl-sn-glycero-3-phosphoethanolamine (n-C18:1) [cytosol]

20. 2-Acyl-sn-glycero-3-phosphoglycerol (n-C12:0) transporter via facilitated diffusion (periplasm)
   2-Acyl-sn-glycero-3-phosphoglycerol (n-C12:0) [periplasm] => 2-Acyl-sn-glycero-3-phosphoglycerol (n-C12:0) [cytosol]

21. 2-Acyl-sn-glycero-3-phosphoglycerol (n-C14:0) transporter via facilitated diffusion (periplasm)
   2-Acyl-sn-glycero-3-phosphoglycerol (n-C14:0) [periplasm] => 2-Acyl-sn-glycero-3-phosphoglycerol (n-C14:0) [cytosol]

22. 2-Acyl-sn-glycero-3-phosphoglycerol (n-C14:1) transporter via facilitated diffusion (periplasm)
   2-Acyl-sn-glycero-3-phosphoglycerol (n-C14:1) [periplasm] => 2-Acyl-sn-glycero-3-phosphoglycerol (n-C14:1) [cytosol]

23. 2-Acyl-sn-glycero-3-phosphoglycerol (n-C16:0) transporter via facilitated diffusion (periplasm)
   2-Acyl-sn-glycero-3-phosphoglycerol (n-C16:0) [periplasm] => 2-Acyl-sn-glycero-3-phosphoglycerol (n-C16:0) [cytosol]

24. 2-Acyl-sn-glycero-3-phosphoglycerol (n-C16:1) transporter via facilitated diffusion (periplasm)
   2-Acyl-sn-glycero-3-phosphoglycerol (n-C16:1) [periplasm] => 2-Acyl-sn-glycero-3-phosphoglycerol (n-C16:1) [cytosol]

25. 2-Acyl-sn-glycero-3-phosphoglycerol (n-C18:0) transporter via facilitated diffusion (periplasm)
   2-Acyl-sn-glycero-3-phosphoglycerol (n-C18:0) [periplasm] => 2-Acyl-sn-glycero-3-phosphoglycerol (n-C18:0) [cytosol]

26. 2-Acyl-sn-glycero-3-phosphoglycerol (n-C18:1) transporter via facilitated diffusion (periplasm)
   2-Acyl-sn-glycero-3-phosphoglycerol (n-C18:1) [periplasm] => 2-Acyl-sn-glycero-3-phosphoglycerol (n-C18:1) [cytosol]

27. 5-Dehydro-D-gluconate transport via proton symport, reversible (periplasm)
   5-Dehydro-D-gluconate [periplasm] + H+ [periplasm] <=> 5-Dehydro-D-gluconate [cytosol] + H+ [cytosol]

28. Acetaldehyde reversible transport (periplasm)
   Acetaldehyde [periplasm] <=> Acetaldehyde [cytosol]

29. N-Acetyl-D-glucosamine transport via PEP:Pyr PTS  (periplasm)
   N-Acetyl-D-glucosamine [periplasm] + Phosphoenolpyruvate [cytosol] => Pyruvate [cytosol] + N-Acetyl-D-glucosamine 6-phosphate [cytosol]

30. Pyruvate reversible transport via proton symport (periplasm)
   H+ [periplasm] + Pyruvate [periplasm] <=> Pyruvate [cytosol] + H+ [cytosol]

31. N-acetyl-D-mannosamine transport via PTS  (periplasm)
   N-Acetyl-D-mannosamine [periplasm] + Phosphoenolpyruvate [cytosol] => Pyruvate [cytosol] + N-Acetyl-D-mannosamine 6-phosphate [cytosol]

32. N-acetylmuramate transport via PEP:Pyr PTS (periplasm)
   N-Acetylmuramate [periplasm] + Phosphoenolpyruvate [cytosol] => Pyruvate [cytosol] + N-acetylmuramate 6-phosphate [cytosol]

33. N-acetylneuraminate proton symport (periplasm)
   N-Acetylneuraminate [periplasm] + H+ [periplasm] => H+ [cytosol] + N-Acetylneuraminate [cytosol]

34. O-Acetyl-L-serine export via facilitated transport
   O-Acetyl-L-serine [cytosol] => O-Acetyl-L-serine [periplasm]

35. Acetate reversible transport via proton symport (periplasm)
   Acetate [periplasm] + H+ [periplasm] <=> Acetate [cytosol] + H+ [cytosol]

36. Na+/Acetate symport (periplasm)
   Acetate [periplasm] + Sodium [periplasm] => Acetate [cytosol] + Sodium [cytosol]

37. Adenosine transport in via proton symport (periplasm)
   Adenosine [periplasm] + H+ [periplasm] => H+ [cytosol] + Adenosine [cytosol]

38. Adenosylcobalamin transport via ABC system (periplasm)
   Adenosylcobalamin [periplasm] + ATP C10H12N5O13P3 [cytosol] + H2O [cytosol] => ADP C10H12N5O10P2 [cytosol] + H+ [cytosol] + Adenosylcobalamin [cytosol] + Phosphate [cytosol]

39. 2-oxoglutarate reversible transport via symport (periplasm)
   2-Oxoglutarate [periplasm] + H+ [periplasm] <=> H+ [cytosol] + 2-Oxoglutarate [cytosol]

40. L-alanine transport via ABC system (periplasm)
   ala-L [periplasm] + ATP C10H12N5O13P3 [cytosol] + H2O [cytosol] => ADP C10H12N5O10P2 [cytosol] + H+ [cytosol] + ala-L [cytosol] + Phosphate [cytosol]

41. L-alanine transport in via proton symport (periplasm)
   ala-L [periplasm] + H+ [periplasm] => H+ [cytosol] + ala-L [cytosol]

42. L-alanine transport in via sodium symport (periplasm)
   ala-L [periplasm] + Sodium [periplasm] => ala-L [cytosol] + Sodium [cytosol]

43. Allantoin transport in via proton symport (periplasm)
   Allantoin [periplasm] + H+ [periplasm] <=> H+ [cytosol] + Allantoin [cytosol]

44. D-allose transport via ABC system (periplasm)
   all-D [periplasm] + ATP C10H12N5O13P3 [cytosol] + H2O [cytosol] => ADP C10H12N5O10P2 [cytosol] + H+ [cytosol] + all-D [cytosol] + Phosphate [cytosol]

45. Aerobactin transport via ABC system (periplasm)
   arbtn-fe3 [periplasm] + ATP C10H12N5O13P3 [cytosol] + H2O [cytosol] => ADP C10H12N5O10P2 [cytosol] + H+ [cytosol] + arbtn-fe3 [cytosol] + Phosphate [cytosol]

46. L-arabinose transport via proton antiport (periplasm)
   arab-L [cytosol] + H+ [periplasm] => arab-L [periplasm] + H+ [cytosol]

47. L-ascorbate transport via PEP:Pyr PTS (periplasm)
   ascb-L [periplasm] + Phosphoenolpyruvate [cytosol] => Pyruvate [cytosol] + L-ascorbate-6-phosphate [cytosol]

48. L-asparagine transport via ABC system (periplasm)
   asn-L [periplasm] + ATP C10H12N5O13P3 [cytosol] + H2O [cytosol] => ADP C10H12N5O10P2 [cytosol] + H+ [cytosol] + Phosphate [cytosol] + asn-L [cytosol]

49. L-asparagine reversible transport via proton symport (periplasm)
   asn-L [periplasm] + H+ [periplasm] <=> H+ [cytosol] + asn-L [cytosol]

50. L-aspartate transport via ABC system (periplasm), EC 3.6.3.21
   asp-L [periplasm] + ATP C10H12N5O13P3 [cytosol] + H2O [cytosol] => ADP C10H12N5O10P2 [cytosol] + H+ [cytosol] + asp-L [cytosol] + Phosphate [cytosol]

51. L-asparate transport via proton symport (3 H) (periplasm)
   asp-L [periplasm] + 3 H+ [periplasm] => 3 H+ [cytosol] + asp-L [cytosol]

52. Beta-alanine transport in via proton symport (periplasm)
   ala-B [periplasm] + H+ [periplasm] => H+ [cytosol] + ala-B [cytosol]

53. Butanesulfonate transport via ABC system (periplasm)
   ATP C10H12N5O13P3 [cytosol] + Butanesulfonate [periplasm] + H2O [cytosol] => Butanesulfonate [cytosol] + ADP C10H12N5O10P2 [cytosol] + H+ [cytosol] + Phosphate [cytosol]

54. Butyrate transport via proton symport, reversible (periplasm)
   Butyrate (n-C4:0) [periplasm] + H+ [periplasm] <=> Butyrate (n-C4:0) [cytosol] + H+ [cytosol]

55. Cobinamide transport via ABC system (uptake, periplasm), EC 3.6.3.33
   ATP C10H12N5O13P3 [cytosol] + Cobinamide [periplasm] + H2O [cytosol] => ADP C10H12N5O10P2 [cytosol] + H+ [cytosol] + Cobinamide [cytosol] + Phosphate [cytosol]

56. L-Cysteinylglycine (Cys-Gly) transport via ABC system (periplasm)
   ATP C10H12N5O13P3 [cytosol] + Cys Gly C5H10N2O3S [periplasm] + H2O [cytosol] => ADP C10H12N5O10P2 [cytosol] + H+ [cytosol] + Cys Gly C5H10N2O3S [cytosol] + Phosphate [cytosol]

57. Choline transport via ABC system (periplasm)
   ATP C10H12N5O13P3 [cytosol] + Choline C5H14NO [periplasm] + H2O [cytosol] => Choline C5H14NO [cytosol] + ADP C10H12N5O10P2 [cytosol] + H+ [cytosol] + Phosphate [cytosol]

58. Choline transport via proton symport (periplasm)
   Choline C5H14NO [periplasm] + H+ [periplasm] => Choline C5H14NO [cytosol] + H+ [cytosol]

59. CO2 transporter via diffusion (periplasm)
   CO2 [periplasm] <=> CO2 [cytosol]

60. L-carnitine outward transport (H+ antiport)
   L-Carnitine [periplasm] + H+ [periplasm] <=> H+ [cytosol] + L-Carnitine [cytosol]

61. Carnitine/butyrobetaine antiporter (periplasm)
   L-Carnitine [periplasm] + Gamma-butyrobetaine [cytosol] => Gamma-butyrobetaine [periplasm] + L-Carnitine [cytosol]

62. Cytosine transport in via proton symport (periplasm)
   Cytosine [periplasm] + H+ [periplasm] => H+ [cytosol] + Cytosine [cytosol]

63. Crotonobetaine transport via ABC system (periplasm)
   ATP C10H12N5O13P3 [cytosol] + Crotonobetaine [periplasm] + H2O [cytosol] => ADP C10H12N5O10P2 [cytosol] + H+ [cytosol] + Crotonobetaine [cytosol] + Phosphate [cytosol]

64. Cronobetaine outward transport (H+ antiport)
   Crotonobetaine [periplasm] + H+ [periplasm] <=> H+ [cytosol] + Crotonobetaine [cytosol]

65. Cyanate transport via proton symport (periplasm)
   Cyanate [periplasm] + H+ [periplasm] => H+ [cytosol] + Cyanate [cytosol]

66. D-cysteine uptake via ABC system (periplasm)
   ATP C10H12N5O13P3 [cytosol] + cys-D [periplasm] + H2O [cytosol] => cys-D [cytosol] + ADP C10H12N5O10P2 [cytosol] + H+ [cytosol] + Phosphate [cytosol]

67. L-cysteine export via ABC system (cytoplasm to periplasm), EC 3.6.3.21
   ATP C10H12N5O13P3 [cytosol] + cys-L [cytosol] + H2O [cytosol] => ADP C10H12N5O10P2 [cytosol] + H+ [cytosol] + cys-L [periplasm] + Phosphate [cytosol]

68. L-cysteine export via facilitated transport
   cys-L [cytosol] => cys-L [periplasm]

69. Cytidine transport in via proton symport (periplasm)
   Cytidine [periplasm] + H+ [periplasm] => H+ [cytosol] + Cytidine [cytosol]

70. Deoxyadenosine transport in via proton symport (periplasm)
   dad-2 [periplasm] + H+ [periplasm] => H+ [cytosol] + dad-2 [cytosol]

71. M-diaminopimelic acid ABC transport (periplasm)
   Meso-2,6-Diaminoheptanedioate [periplasm] + ATP C10H12N5O13P3 [cytosol] + H2O [cytosol] => ADP C10H12N5O10P2 [cytosol] + H+ [cytosol] + Phosphate [cytosol] + Meso-2,6-Diaminoheptanedioate [cytosol]

72. Deoxycytidine transport in via proton symport (periplasm)
   Deoxycytidine [periplasm] + H+ [periplasm] => H+ [cytosol] + Deoxycytidine [cytosol]

73. 2-dehydro-3-deoxy-D-gluconate transport via proton symport, reversible (periplasm)
   2-Dehydro-3-deoxy-D-gluconate [periplasm] + H+ [periplasm] <=> H+ [cytosol] + 2-Dehydro-3-deoxy-D-gluconate [cytosol]

74. Deoxyguanosine transport in via proton symport (periplasm)
   Deoxyguanosine [periplasm] + H+ [periplasm] => H+ [cytosol] + Deoxyguanosine [cytosol]

75. Dihydroxyacetone transport via facilitated diffusion (periplasm)
   Dihydroxyacetone [periplasm] <=> Dihydroxyacetone [cytosol]

76. Deoxyinosine transport in via proton symport (periplasm)
   Deoxyinosine [periplasm] + H+ [periplasm] => H+ [cytosol] + Deoxyinosine [cytosol]

77. D-serine transport in via proton symport (periplasm)
   H+ [periplasm] + ser-D [periplasm] => H+ [cytosol] + ser-D [cytosol]

78. D-lactate transport via proton symport (periplasm)
   H+ [periplasm] + lac-D [periplasm] <=> H+ [cytosol] + lac-D [cytosol]

79. Ethanolamine transport in via proton symport
   Ethanolamine [periplasm] + H+ [periplasm] => H+ [cytosol] + Ethanolamine [cytosol]

80. Ethanesulfonate transport via ABC system (periplasm)
   ATP C10H12N5O13P3 [cytosol] + Ethanesulfonate [periplasm] + H2O [cytosol] => ADP C10H12N5O10P2 [cytosol] + H+ [cytosol] + Ethanesulfonate [cytosol] + Phosphate [cytosol]

81. Ethanol reversible transport via proton symport (periplasm)
   Ethanol [periplasm] + H+ [periplasm] <=> H+ [cytosol] + Ethanol [cytosol]

82. Formaldehyde transport via diffusion (periplasm)
   Formaldehyde [periplasm] <=> Formaldehyde [cytosol]

83. Enterochelin transport (secretion)
   Enterochelin [cytosol] + H+ [periplasm] => H+ [cytosol] + Enterochelin [periplasm]

84. Formate transport via proton symport (uptake only, periplasm)
   Formate [periplasm] + H+ [periplasm] => H+ [cytosol] + Formate [cytosol]

85. Fructoselysine transport via proton symport (periplasm)
   Fructoselysine [periplasm] + H+ [periplasm] => H+ [cytosol] + Fructoselysine [cytosol]

86. D-fructuronate transport via proton symport, reversible (periplasm)
   D-Fructuronate [periplasm] + H+ [periplasm] <=> H+ [cytosol] + D-Fructuronate [cytosol]

87. Fructose transport via PEP:Pyr PTS (f6p generating) (periplasm)
   D-Fructose [periplasm] + Phosphoenolpyruvate [cytosol] => Pyruvate [cytosol] + D-Fructose 6-phosphate [cytosol]

88. D-fructose transport via PEP:Pyr PTS (periplasm)
   D-Fructose [periplasm] + Phosphoenolpyruvate [cytosol] => Pyruvate [cytosol] + D-Fructose 1-phosphate [cytosol]

89. L-fucose transport via proton symport (periplasm)
   fuc-L [periplasm] + H+ [periplasm] <=> H+ [cytosol] + fuc-L [cytosol]

90. Fumarate transport via proton symport (2 H) (periplasm)
   Fumarate [periplasm] + 2 H+ [periplasm] => 2 H+ [cytosol] + Fumarate [cytosol]

91. Succinate:fumarate antiporter (periplasm)
   Fumarate [periplasm] + Succinate [cytosol] <=> Succinate [periplasm] + Fumarate [cytosol]

92. Succinate transport via proton symport (2 H) (periplasm)
   2 H+ [periplasm] + Succinate [periplasm] => Succinate [cytosol] + 2 H+ [cytosol]

93. Succinate transport out via proton antiport (periplasm)
   H+ [periplasm] + Succinate [cytosol] => H+ [cytosol] + Succinate [periplasm]

94. Succintate transport via proton symport (3 H) (periplasm)
   3 H+ [periplasm] + Succinate [periplasm] => Succinate [cytosol] + 3 H+ [cytosol]

95. Fumarate transport via proton symport (3 H) (periplasm)
   Fumarate [periplasm] + 3 H+ [periplasm] => 3 H+ [cytosol] + Fumarate [cytosol]

96. Sn-glycerol-3-phosphocholine transport via ABC system (periplasm)
   ATP C10H12N5O13P3 [cytosol] + Sn-Glycero-3-phosphocholine [periplasm] + H2O [cytosol] => Sn-Glycero-3-phosphocholine [cytosol] + ADP C10H12N5O10P2 [cytosol] + H+ [cytosol] + Phosphate [cytosol]

97. Sn-glycerol-3-phosphoethanolamine transport via ABC system (periplasm)
   ATP C10H12N5O13P3 [cytosol] + Sn-Glycero-3-phosphoethanolamine [periplasm] + H2O [cytosol] => Sn-Glycero-3-phosphoethanolamine [cytosol] + ADP C10H12N5O10P2 [cytosol] + H+ [cytosol] + Phosphate [cytosol]

98. Sn-glycerol-3-phosphoglycerol transport via ABC system (periplasm)
   ATP C10H12N5O13P3 [cytosol] + Glycerophosphoglycerol [periplasm] + H2O [cytosol] => ADP C10H12N5O10P2 [cytosol] + H+ [cytosol] + Glycerophosphoglycerol [cytosol] + Phosphate [cytosol]

99. Sn-glycerol-3-phosphoserine transport via ABC system (periplasm)
   ATP C10H12N5O13P3 [cytosol] + Glycerophosphoserine [periplasm] + H2O [cytosol] => ADP C10H12N5O10P2 [cytosol] + H+ [cytosol] + Phosphate [cytosol] + Glycerophosphoserine [cytosol]

100. Glucose-6-phosphate transport via phosphate antiport (periplasm)
   D-Glucose 6-phosphate [periplasm] + 2 Phosphate [cytosol] => D-Glucose 6-phosphate [cytosol] + 2 Phosphate [periplasm]

101. L-galactonate transport via proton symport (periplasm)
   galctn-L [periplasm] + H+ [periplasm] => H+ [cytosol] + galctn-L [cytosol]

102. D-galactonate transport via proton symport (periplasm)
   galctn-D [periplasm] + H+ [periplasm] => galctn-D [cytosol] + H+ [cytosol]

103. D-galactarte transport via proton symport, reversible (periplasm)
   galct-D [periplasm] + H+ [periplasm] <=> H+ [cytosol] + galct-D [cytosol]

104. Galactitol transport via PEP:Pyr PTS (periplasm)
   Galactitol [periplasm] + Phosphoenolpyruvate [cytosol] => Pyruvate [cytosol] + Galactitol 1-phosphate [cytosol]

105. D-galactose transport via ABC system (periplasm), EC 3.6.3.17
   ATP C10H12N5O13P3 [cytosol] + D-Galactose [periplasm] + H2O [cytosol] => ADP C10H12N5O10P2 [cytosol] + H+ [cytosol] + D-Galactose [cytosol] + Phosphate [cytosol]

106. D-galactose transport in via proton symport (periplasm)
   D-Galactose [periplasm] + H+ [periplasm] => H+ [cytosol] + D-Galactose [cytosol]

107. D-Glucosamine 6-phosphate transport via phosphate antiport (periplasm)
   D-Glucosamine 6-phosphate [periplasm] + 2 Phosphate [cytosol] => D-Glucosamine 6-phosphate [cytosol] + 2 Phosphate [periplasm]

108. D-glucosamine transport via PEP:Pyr PTS (periplasm)
   D-Glucosamine [periplasm] + Phosphoenolpyruvate [cytosol] => Pyruvate [cytosol] + D-Glucosamine 6-phosphate [cytosol]

109. D-gluconate transport via proton symport, reversible (periplasm)
   D-Gluconate [periplasm] + H+ [periplasm] <=> H+ [cytosol] + D-Gluconate [cytosol]

110. D-glucuronate transport via proton symport, reversible (periplasm)
   D-Glucuronate [periplasm] + H+ [periplasm] <=> H+ [cytosol] + D-Glucuronate [cytosol]

111. D-glucose transport via ABC system (periplasm), EC 3.6.3.17
   ATP C10H12N5O13P3 [cytosol] + glc-D [periplasm] + H2O [cytosol] => ADP C10H12N5O10P2 [cytosol] + H+ [cytosol] + Phosphate [cytosol] + glc-D [cytosol]

112. D-glucose transport via PEP:Pyr PTS (periplasm)
   glc-D [periplasm] + Phosphoenolpyruvate [cytosol] => Pyruvate [cytosol] + D-Glucose 6-phosphate [cytosol]

113. D-glucose transport in via proton symport (periplasm)
   glc-D [periplasm] + H+ [periplasm] => H+ [cytosol] + glc-D [cytosol]

114. L-glutamate transport via ABC system (periplasm), EC 3.6.3.21
   ATP C10H12N5O13P3 [cytosol] + glu-L [periplasm] + H2O [cytosol] => ADP C10H12N5O10P2 [cytosol] + H+ [cytosol] + glu-L [cytosol] + Phosphate [cytosol]

115. 4-aminobutyrate/glutamate antiport (periplasm)
   4-Aminobutanoate [cytosol] + glu-L [periplasm] <=> glu-L [cytosol] + 4-Aminobutanoate [periplasm]

116. 4-aminobutyrate transport in via proton symport (periplasm)
   4-Aminobutanoate [periplasm] + H+ [periplasm] => H+ [cytosol] + 4-Aminobutanoate [cytosol]

117. L-glutamate transport via proton symport, reversible (periplasm)
   glu-L [periplasm] + H+ [periplasm] <=> H+ [cytosol] + glu-L [cytosol]

118. Na+/glutamate symport (periplasm)
   glu-L [periplasm] + Sodium [periplasm] => glu-L [cytosol] + Sodium [cytosol]

119. Glycine betaine transport via ABC system (periplasm)
   ATP C10H12N5O13P3 [cytosol] + Glycine betaine [periplasm] + H2O [cytosol] => ADP C10H12N5O10P2 [cytosol] + H+ [cytosol] + Glycine betaine [cytosol] + Phosphate [cytosol]

120. Glycine betaine transport via proton symport (periplasm)
   Glycine betaine [periplasm] + H+ [periplasm] => H+ [cytosol] + Glycine betaine [cytosol]

121. D-glycerate transport via proton symport, reversible (periplasm)
   (R)-Glycerate [periplasm] + H+ [periplasm] <=> H+ [cytosol] + (R)-Glycerate [cytosol]

122. Glycolate transport via proton symport, reversible (periplasm)
   Glycolate C2H3O3 [periplasm] + H+ [periplasm] <=> H+ [cytosol] + Glycolate C2H3O3 [cytosol]

123. Glycolate transport via sodium symport (periplasm)
   Glycolate C2H3O3 [periplasm] + Sodium [periplasm] => Sodium [cytosol] + Glycolate C2H3O3 [cytosol]

124. Glycine transport in via proton symport (periplasm)
   Glycine [periplasm] + H+ [periplasm] => H+ [cytosol] + Glycine [cytosol]

125. Guanosine transport in via proton symport (periplasm)
   Guanosine [periplasm] + H+ [periplasm] => H+ [cytosol] + Guanosine [cytosol]

126. Guanine transport in via proton symport (periplasm)
   Guanine [periplasm] + H+ [periplasm] => H+ [cytosol] + Guanine [cytosol]

127. Guanine transport via diffusion (periplasm)
   Guanine [periplasm] <=> Guanine [cytosol]

128. H2O transport via diffusion (periplasm)
   H2O [periplasm] <=> H2O [cytosol]

129. H2s transport (periplasm)
   Hydrogen sulfide [cytosol] => Hydrogen sulfide [periplasm]

130. 3-hydroxycinnamic acid transport via proton symport, reversible (periplasm)
   3-hydroxycinnamic acid [periplasm] + H+ [periplasm] <=> H+ [cytosol] + 3-hydroxycinnamic acid [cytosol]

131. L-histidine transport via ABC system (periplasm), EC 3.6.3.21
   ATP C10H12N5O13P3 [cytosol] + H2O [cytosol] + his-L [periplasm] => ADP C10H12N5O10P2 [cytosol] + H+ [cytosol] + his-L [cytosol] + Phosphate [cytosol]

132. L-histidine reversible transport via proton symport (periplasm)
   H+ [periplasm] + his-L [periplasm] <=> H+ [cytosol] + his-L [cytosol]

133. L-homoserineserine efflux via proton symport
   H+ [periplasm] + hom-L [cytosol] => H+ [cytosol] + hom-L [periplasm]

Subsystem: Transport, Inner Membrane